# 2-Oxocarboxylic acid metabolism - Hoeflea sp. IMCC20628
KEGG pathway hoe01210
Organism: Hoeflea sp. IMCC20628 (Prokaryotes > Bacteria > Alphaproteobacteria > Hoeflea)
The steps and any description are KEGG's general ones. This genome's genes are matched to them by orthology.
Class: Pathway map

## Valine/isoleucine biosynthesis, pyruvate => valine / 2-oxobutanoate => isoleucine (module M00019, complete in this genome)
1) Pyruvate => (S)-2-Acetolactate. (S)-2-Acetolactate + CO2 <=> 2 Pyruvate (R00226, EC 2.2.1.6). Catalysed by acetolactate synthase I/II/III large subunit: IMCC20628_00818, IMCC20628_02596, IMCC20628_02963; acetolactate synthase I/III small subunit: IMCC20628_02595.
2) (S)-2-Acetolactate <=> 3-Hydroxy-3-methyl-2-oxobutanoic acid (R05071, EC 1.1.1.86). Catalysed by ketol-acid reductoisomerase: IMCC20628_02565.
3) 3-Hydroxy-3-methyl-2-oxobutanoic acid => (R)-2,3-Dihydroxy-3-methylbutanoate. (R)-2,3-Dihydroxy-3-methylbutanoate + NADP+ <=> 3-Hydroxy-3-methyl-2-oxobutanoic acid + NADPH + H+ (R04440, EC 1.1.1.86). Catalysed by ketol-acid reductoisomerase: IMCC20628_02565.
  Alternative to steps 2-3: (S)-2-Acetolactate => (R)-2,3-Dihydroxy-3-methylbutanoate. (R)-2,3-Dihydroxy-3-methylbutanoate + NADP+ <=> (S)-2-Acetolactate + NADPH + H+ (R04439, EC 1.1.1.86). Catalysed by ketol-acid reductoisomerase: IMCC20628_02565.
4) (R)-2,3-Dihydroxy-3-methylbutanoate => 3-Methyl-2-oxobutanoic acid. (R)-2,3-Dihydroxy-3-methylbutanoate <=> 3-Methyl-2-oxobutanoic acid + H2O (R04441, EC 4.2.1.9). Catalysed by dihydroxy-acid dehydratase: IMCC20628_01759, IMCC20628_03888.
5) 3-Methyl-2-oxobutanoic acid <=> L-Valine. L-Valine + 2-Oxoglutarate <=> 3-Methyl-2-oxobutanoic acid + L-Glutamate (R01214, EC 2.6.1.42). Catalysed by branched-chain amino acid aminotransferase: IMCC20628_00717, IMCC20628_03681.
6) New starting compound: 2-Oxobutanoate => (S)-2-Aceto-2-hydroxybutanoate. Pyruvate + 2-Oxobutanoate <=> (S)-2-Aceto-2-hydroxybutanoate + CO2 (R08648, EC 2.2.1.6). Catalysed by acetolactate synthase I/II/III large subunit: IMCC20628_00818, IMCC20628_02596, IMCC20628_02963; acetolactate synthase I/III small subunit: IMCC20628_02595.
7) (S)-2-Aceto-2-hydroxybutanoate <=> (R)-3-Hydroxy-3-methyl-2-oxopentanoate (R05069, EC 1.1.1.86). Catalysed by ketol-acid reductoisomerase: IMCC20628_02565.
8) (R)-3-Hydroxy-3-methyl-2-oxopentanoate => (R)-2,3-Dihydroxy-3-methylpentanoate. (R)-2,3-Dihydroxy-3-methylpentanoate + NADP+ <=> (R)-3-Hydroxy-3-methyl-2-oxopentanoate + NADPH + H+ (R05068, EC 1.1.1.86). Catalysed by ketol-acid reductoisomerase: IMCC20628_02565.
9) (R)-2,3-Dihydroxy-3-methylpentanoate => (S)-3-Methyl-2-oxopentanoic acid. (R)-2,3-Dihydroxy-3-methylpentanoate <=> (S)-3-Methyl-2-oxopentanoic acid + H2O (R05070, EC 4.2.1.9). Catalysed by dihydroxy-acid dehydratase: IMCC20628_01759, IMCC20628_03888.
10) (S)-3-Methyl-2-oxopentanoic acid <=> L-Isoleucine. L-Isoleucine + 2-Oxoglutarate <=> (S)-3-Methyl-2-oxopentanoic acid + L-Glutamate (R02199, EC 2.6.1.42). Catalysed by branched-chain amino acid aminotransferase: IMCC20628_00717, IMCC20628_03681.

## Citrate cycle, first carbon oxidation, oxaloacetate => 2-oxoglutarate (module M00010, complete in this genome)
1) Oxaloacetate + Acetyl-CoA => Citrate. Citrate + CoA <=> Acetyl-CoA + H2O + Oxaloacetate (R00351, EC 2.3.3.1). Catalysed by citrate synthase: IMCC20628_02121.
2) Citrate => Isocitrate. Citrate <=> cis-Aconitate + H2O (R01325, EC 4.2.1.3). Catalysed by aconitate hydratase A / 2-methylisocitrate dehydratase: IMCC20628_04333. Then: Isocitrate <=> cis-Aconitate + H2O (R01900, EC 4.2.1.3). Catalysed by aconitate hydratase A / 2-methylisocitrate dehydratase: IMCC20628_04333. Alternatively: Citrate <=> Isocitrate (R01324, EC 4.2.1.3). Catalysed by aconitate hydratase A / 2-methylisocitrate dehydratase: IMCC20628_04333.
3) Isocitrate => 2-Oxoglutarate. Isocitrate + NADP+ <=> Oxalosuccinate + NADPH + H+ (R01899, EC 1.1.1.42). Catalysed by isocitrate dehydrogenase: IMCC20628_01578. Then: Oxalosuccinate <=> 2-Oxoglutarate + CO2 (R00268, EC 1.1.1.42). Catalysed by isocitrate dehydrogenase: IMCC20628_01578. Alternatively: Isocitrate + NADP+ <=> 2-Oxoglutarate + CO2 + NADPH + H+ (R00267, EC 1.1.1.42). Catalysed by isocitrate dehydrogenase: IMCC20628_01578.

## Ornithine biosynthesis, glutamate => ornithine (module M00028, complete in this genome)
1) L-Glutamate => N-Acetyl-L-glutamate. Acetyl-CoA + L-Glutamate <=> CoA + N-Acetyl-L-glutamate (R00259, EC 2.3.1.1). Catalysed by glutamate N-acetyltransferase / amino-acid N-acetyltransferase: IMCC20628_04597.
2) N-Acetyl-L-glutamate => N-Acetyl-L-glutamate 5-phosphate. ATP + N-Acetyl-L-glutamate <=> ADP + N-Acetyl-L-glutamate 5-phosphate (R02649, EC 2.7.2.8). Catalysed by acetylglutamate kinase: IMCC20628_03757.
3) N-Acetyl-L-glutamate 5-phosphate => N-Acetyl-L-glutamate 5-semialdehyde. N-Acetyl-L-glutamate 5-semialdehyde + Orthophosphate + NADP+ <=> N-Acetyl-L-glutamate 5-phosphate + NADPH + H+ (R03443, EC 1.2.1.38). Catalysed by N-acetyl-gamma-glutamyl-phosphate reductase: IMCC20628_02346.
4) N-Acetyl-L-glutamate 5-semialdehyde => N-Acetylornithine. N-Acetylornithine + 2-Oxoglutarate <=> N-Acetyl-L-glutamate 5-semialdehyde + L-Glutamate (R02283, EC 2.6.1.11). Catalysed by acetylornithine/N-succinyldiaminopimelate aminotransferase: IMCC20628_03651.
5) N-Acetylornithine => L-Ornithine. N-Acetylornithine + H2O <=> Acetate + L-Ornithine (R00669, EC 3.5.1.16). Catalysed by acetylornithine deacetylase: IMCC20628_01508, IMCC20628_02964. Alternatively: N-Acetylornithine + L-Glutamate <=> L-Ornithine + N-Acetyl-L-glutamate (R02282, EC 2.3.1.35). Catalysed by glutamate N-acetyltransferase / amino-acid N-acetyltransferase: IMCC20628_04597.

## Leucine biosynthesis, 2-oxoisovalerate => 2-oxoisocaproate (module M00432, complete in this genome)
1) 3-Methyl-2-oxobutanoic acid + Acetyl-CoA => alpha-Isopropylmalate. alpha-Isopropylmalate + CoA <=> Acetyl-CoA + 3-Methyl-2-oxobutanoic acid + H2O (R01213, EC 2.3.3.13). Catalysed by 2-isopropylmalate synthase: IMCC20628_00641, IMCC20628_01193.
2) alpha-Isopropylmalate => (2R,3S)-3-Isopropylmalate. alpha-Isopropylmalate <=> 2-Isopropylmaleate + H2O (R03968, EC 4.2.1.33). Catalysed by 3-isopropylmalate/(R)-2-methylmalate dehydratase large subunit: IMCC20628_04379; 3-isopropylmalate/(R)-2-methylmalate dehydratase small subunit: IMCC20628_04267. Then: (2R,3S)-3-Isopropylmalate <=> 2-Isopropylmaleate + H2O (R04001, EC 4.2.1.33). Catalysed by 3-isopropylmalate/(R)-2-methylmalate dehydratase large subunit: IMCC20628_04379; 3-isopropylmalate/(R)-2-methylmalate dehydratase small subunit: IMCC20628_04267.
3) (2R,3S)-3-Isopropylmalate => 4-Methyl-2-oxopentanoate. (2R,3S)-3-Isopropylmalate + NAD+ <=> (2S)-2-Isopropyl-3-oxosuccinate + NADH + H+ (R04426, EC 1.1.1.85). Catalysed by 3-isopropylmalate dehydrogenase: IMCC20628_04263. Then: 4-Methyl-2-oxopentanoate + CO2 <=> (2S)-2-Isopropyl-3-oxosuccinate (R01652). Non-enzymatic.

## Isoleucine biosynthesis, pyruvate => 2-oxobutanoate (module M00535, partly present)
1) Pyruvate => (R)-2-Methylmalate. Reaction R07399. No gene is listed for this step.
2) (R)-2-Methylmalate => 2-Methylmaleate. (R)-2-Methylmalate <=> 2-Methylmaleate + H2O (R03896, EC 4.2.1.35). Catalysed by 3-isopropylmalate/(R)-2-methylmalate dehydratase large subunit: IMCC20628_04379; 3-isopropylmalate/(R)-2-methylmalate dehydratase small subunit: IMCC20628_04267.
3) 2-Methylmaleate => D-erythro-3-Methylmalate. 2-Methylmaleate + H2O <=> D-erythro-3-Methylmalate (R03898, EC 4.2.1.35). Catalysed by 3-isopropylmalate/(R)-2-methylmalate dehydratase large subunit: IMCC20628_04379; 3-isopropylmalate/(R)-2-methylmalate dehydratase small subunit: IMCC20628_04267.
4) D-erythro-3-Methylmalate => 2-Oxobutanoate. 2-Oxobutanoate + CO2 + NADH + H+ <=> D-erythro-3-Methylmalate + NAD+ (R00994, EC 1.1.1.85). Catalysed by 3-isopropylmalate dehydrogenase: IMCC20628_04263.

## Further reactions
  L-Aspartate => 4-Phospho-L-aspartate. ATP + L-Aspartate <=> ADP + 4-Phospho-L-aspartate (R00480, EC 2.7.2.4). Catalysed by aspartate kinase: IMCC20628_04609.
  4-Phospho-L-aspartate => L-Aspartate 4-semialdehyde. L-Aspartate 4-semialdehyde + Orthophosphate + NADP+ <=> 4-Phospho-L-aspartate + NADPH + H+ (R02291, EC 1.2.1.11). Catalysed by aspartate-semialdehyde dehydrogenase: IMCC20628_04258.
  Links 2-Oxoglutarate + L-Phenylalanine and L-Glutamate + Phenylpyruvate. L-Phenylalanine + 2-Oxoglutarate <=> Phenylpyruvate + L-Glutamate (R00694, EC 2.6.1.1). Catalysed by aspartate aminotransferase: IMCC20628_00735.
  Links 2-Oxoglutarate + L-Tyrosine and L-Glutamate + 3-(4-Hydroxyphenyl)pyruvate. L-Tyrosine + 2-Oxoglutarate <=> 3-(4-Hydroxyphenyl)pyruvate + L-Glutamate (R00734, EC 2.6.1.1). Catalysed by aspartate aminotransferase: IMCC20628_00735.
  2-Oxoglutarate => Succinyl-CoA. 2-Oxoglutarate + CoA + NAD+ <=> Succinyl-CoA + CO2 + NADH + H+ (R08549, EC 1.2.1.105). Catalysed by 2-oxoglutarate dehydrogenase E1 component: IMCC20628_04402; dihydrolipoyl dehydrogenase: IMCC20628_00988, IMCC20628_02085, IMCC20628_04406; 2-oxoglutarate dehydrogenase E2 component (dihydrolipoamide succinyltransferase): IMCC20628_04403.
  2-Oxoadipate => Glutaryl-CoA. 2-Oxoadipate + CoA + NAD+ <=> Glutaryl-CoA + CO2 + NADH + H+ (R01933, EC 1.2.1.-). Catalysed by dihydrolipoyl dehydrogenase: IMCC20628_00988, IMCC20628_02085, IMCC20628_04406; 2-oxoglutarate dehydrogenase E2 component (dihydrolipoamide succinyltransferase): IMCC20628_04403.
  Pyruvate => Acetyl-CoA. Pyruvate + CoA + NAD+ <=> Acetyl-CoA + CO2 + NADH + H+ (R00209, EC 1.2.1.104). Catalysed by pyruvate dehydrogenase E1 component subunit alpha: IMCC20628_02091; pyruvate dehydrogenase E1 component subunit beta: IMCC20628_02090; dihydrolipoyl dehydrogenase: IMCC20628_00988, IMCC20628_02085, IMCC20628_04406; pyruvate dehydrogenase E2 component (dihydrolipoyllysine-residue acetyltransferase): IMCC20628_02089.
  3-Methyl-2-oxobutanoic acid => 2-Methylpropanoyl-CoA. 3-Methyl-2-oxobutanoic acid + CoA + NAD+ <=> 2-Methylpropanoyl-CoA + CO2 + NADH + H+ (R01210, EC 1.2.1.25). Catalysed by dihydrolipoyl dehydrogenase: IMCC20628_00988, IMCC20628_02085, IMCC20628_04406.
  2-Oxobutanoate <=> (S)-2-Aminobutanoate. (S)-2-Aminobutanoate + 2-Oxoglutarate <=> 2-Oxobutanoate + L-Glutamate (R10991, EC 2.6.1.42). Catalysed by branched-chain amino acid aminotransferase: IMCC20628_00717, IMCC20628_03681.
  (S)-3-Methyl-2-oxopentanoic acid => (S)-2-Methylbutanoyl-CoA. (S)-3-Methyl-2-oxopentanoic acid + CoA + NAD+ <=> (S)-2-Methylbutanoyl-CoA + CO2 + NADH + H+ (R03171, EC 1.2.1.25). Catalysed by dihydrolipoyl dehydrogenase: IMCC20628_00988, IMCC20628_02085, IMCC20628_04406.
  Oxaloacetate <=> L-Aspartate. L-Aspartate + 2-Oxoglutarate <=> Oxaloacetate + L-Glutamate (R00355, EC 2.6.1.1). Catalysed by aspartate aminotransferase: IMCC20628_00735.
  alpha-Isopropylmalate => (2R,3S)-3-Isopropylmalate. (2R,3S)-3-Isopropylmalate <=> alpha-Isopropylmalate (R10170, EC 4.2.1.33). Catalysed by 3-isopropylmalate/(R)-2-methylmalate dehydratase large subunit: IMCC20628_04379; 3-isopropylmalate/(R)-2-methylmalate dehydratase small subunit: IMCC20628_04267.
  (2R,3S)-3-Isopropylmalate => 4-Methyl-2-oxopentanoate. (2R,3S)-3-Isopropylmalate + NAD+ <=> 4-Methyl-2-oxopentanoate + CO2 + NADH + H+ (R10052, EC 1.1.1.85). Catalysed by 3-isopropylmalate dehydrogenase: IMCC20628_04263.
  4-Methyl-2-oxopentanoate <=> L-Leucine. L-Leucine + 2-Oxoglutarate <=> 4-Methyl-2-oxopentanoate + L-Glutamate (R01090, EC 2.6.1.42). Catalysed by branched-chain amino acid aminotransferase: IMCC20628_00717, IMCC20628_03681.
  4-Methyl-2-oxopentanoate => 3-Methylbutanoyl-CoA. 4-Methyl-2-oxopentanoate + CoA + NAD+ <=> 3-Methylbutanoyl-CoA + CO2 + NADH + H+ (R01651, EC 1.2.1.25). Catalysed by dihydrolipoyl dehydrogenase: IMCC20628_00988, IMCC20628_02085, IMCC20628_04406.
  L-Alanine <=> Pyruvate. L-Alanine + Glyoxylate <=> Pyruvate + Glycine (R00369, EC 2.6.1.44). Catalysed by alanine-glyoxylate transaminase / serine-glyoxylate transaminase / serine-pyruvate transaminase: IMCC20628_00198.
  2-(2'-Methylthio)ethylmalic acid <=> 3-(2'-Methylthio)ethylmalic acid (R08620, EC 4.2.1.170). Catalysed by 3-isopropylmalate/(R)-2-methylmalate dehydratase large subunit: IMCC20628_04379.
  Links 2-Oxo-5-methylthiopentanoic acid and Homomethionine. 2-Oxo-5-methylthiopentanoic acid + L-Amino acid <=> Homomethionine + 2-Oxo acid (R08622, EC 2.6.1.-). Catalysed by branched-chain amino acid aminotransferase: IMCC20628_00717, IMCC20628_03681.
  2-(3'-Methylthio)propylmalic acid <=> 3-(3'-Methylthio)propylmalic acid (R08624, EC 4.2.1.170). Catalysed by 3-isopropylmalate/(R)-2-methylmalate dehydratase large subunit: IMCC20628_04379.
  Links 2-Oxo-6-methylthiohexanoic acid and Dihomomethionine. 2-Oxo-6-methylthiohexanoic acid + L-Amino acid <=> Dihomomethionine + 2-Oxo acid (R08626, EC 2.6.1.-). Catalysed by branched-chain amino acid aminotransferase: IMCC20628_00717, IMCC20628_03681.
  2-(4'-Methylthio)butylmalic acid <=> 3-(4'-Methylthio)butylmalic acid (R08628, EC 4.2.1.170). Catalysed by 3-isopropylmalate/(R)-2-methylmalate dehydratase large subunit: IMCC20628_04379.
  2-(5'-Methylthio)pentylmalic acid <=> 3-(5'-Methylthio)pentylmalic acid (R08634, EC 4.2.1.170). Catalysed by 3-isopropylmalate/(R)-2-methylmalate dehydratase large subunit: IMCC20628_04379.
  2-(6'-Methylthio)hexylmalic acid <=> 3-(6'-Methylthio)hexylmalic acid (R08641, EC 4.2.1.170). Catalysed by 3-isopropylmalate/(R)-2-methylmalate dehydratase large subunit: IMCC20628_04379.
  2-(7'-Methylthio)heptylmalic acid <=> 3-(7'-Methylthio)heptylmalic acid (R08645, EC 4.2.1.170). Catalysed by 3-isopropylmalate/(R)-2-methylmalate dehydratase large subunit: IMCC20628_04379.

## Modules complete in this genome
  Valine/isoleucine biosynthesis, pyruvate => valine / 2-oxobutanoate => isoleucine (M00019)
  Ornithine biosynthesis, glutamate => ornithine (M00028)
  Citrate cycle, first carbon oxidation, oxaloacetate => 2-oxoglutarate (M00010)
  Citrate cycle, second carbon oxidation, 2-oxoglutarate => oxaloacetate (M00011)
  Leucine biosynthesis, 2-oxoisovalerate => 2-oxoisocaproate (M00432)
  Pyruvate oxidation, pyruvate => acetyl-CoA (M00307)
